Chloroalkane and chloroalkene degradation - Chryseobacterium sp. D764
KEGG pathway chrd00625
Organism: Chryseobacterium sp. D764 (Prokaryotes > Bacteria > Bacteroidota > Chryseobacterium)
Projected from a reference pathway through KEGG orthologs, so not all of it need apply to this organism.
Only part of this genome's gene assignments is listed here.
Class: Metabolism > Xenobiotics biodegradation and metabolism

Reactions
- Chloroacetaldehyde => Chloroacetic acid. Chloroacetaldehyde + NAD+ + H2O <=> Chloroacetic acid + NADH + H+ (R05286, EC 1.2.1.3). Catalysed by aldehyde dehydrogenase (NAD+): KYG33_05020.
- trans-3-Chloro-2-propene-1-ol => trans-3-Chloroallyl aldehyde. trans-3-Chloro-2-propene-1-ol + NAD+ <=> trans-3-Chloroallyl aldehyde + NADH + H+ (R05233, EC 1.1.1.1). Catalysed by alcohol dehydrogenase, propanol-preferring: adhP (KYG33_09045).
- trans-3-Chloroallyl aldehyde => trans-3-Chloroacrylic acid. trans-3-Chloroallyl aldehyde + H2O <=> trans-3-Chloroacrylic acid + 2 H+ (R05237, EC 1.2.1.3). Catalysed by aldehyde dehydrogenase (NAD+): KYG33_05020.
- cis-3-Chloro-2-propene-1-ol => cis-3-Chloroallyl aldehyde. cis-3-Chloro-2-propene-1-ol + NAD+ <=> cis-3-Chloroallyl aldehyde + NADH + H+ (R05234, EC 1.1.1.1). Catalysed by alcohol dehydrogenase, propanol-preferring: adhP.
- cis-3-Chloroallyl aldehyde => cis-3-Chloroacrylic acid. cis-3-Chloroallyl aldehyde + H2O <=> cis-3-Chloroacrylic acid + 2 H+ (R05238, EC 1.2.1.3). Catalysed by aldehyde dehydrogenase (NAD+): KYG33_05020.
